Starch and sucrose metabolism in Gardnerella vaginalis HMP9231
Subsystem of 1009464.3 (emmamglass/PATHGENN), a genome-scale metabolic model of Gardnerella vaginalis HMP9231. It holds 10 reactions and 18 genes.
The model file names no subsystems; reactions are grouped by the subsystem or pathway that their identifiers have in BiGG, VMH, KEGG or MetaCyc, so a group may be only a fragment of its pathway.
The model names genes by KEGG entries, such as noa:BKM31_32915. These are probably homologs, not this organism's own genes.

- D-Glucoside + H2O <=> ROH + D-Glucose in the cytosol. D-Glucoside glucohydrolase (EC 3.2.1.21), encoded by noa:BKM31_32915 or now:GBF35_11770.
- CELB + H2O <=> 2 beta-D-Glucose in the cytosol. Cellobiose Glucohydrolase (EC 3.2.1.21), encoded by noa:BKM31_32915 or now:GBF35_11770.
- Brachiose + H2O <=> beta-D-Glucose + ALPHA-D-GLUCOSE in the cytosol. Isomaltose 6-alpha-D-glucanohydrolase (EC 3.2.1.10), encoded by gvh:HMPREF9231_0082.
- H2O + Maltose <=> 2 ALPHA-D-GLUCOSE in the cytosol. maltose glucohydrolase (EC 3.2.1.20), encoded by bfr:BF1397 or riv:Riv7116_2068 or ane:AN27039_2097.
- H2O + Sucrose <=> FRUCTOSE + ALPHA-D-GLUCOSE in the cytosol. R06088 (EC 3.2.1.20, 3.2.1.26, 3.2.1.48), encoded by bfr:BF1397 or riv:Riv7116_2068 or ane:AN27039_2097.
- beta-D-Glucose 1-phosphate + ALPHA-D-GLUCOSE => Phosphate + TRHL in the cytosol. Alpha,Alpha-Trehalose:Orthophosphate Beta-D-Glucosyltransferase (EC 2.4.1.64), encoded by tmt:Tmath_0805.
- Maltose <=> TRHL in the cytosol. Maltose alpha-D-glucosylmutase (EC 5.4.99.16), encoded by gvh:HMPREF9231_1307.
- ATP + FRUCTOSE <=> ADP + H+ + 6-O-phosphonato-beta-D-fructofuranose in the cytosol. Hexokinase (EC 2.7.1.1, 2.7.1.4), encoded by gvh:HMPREF9231_0350.
- Glucose-1-phosphate + Amylose <=> Starch + Phosphate in the cytosol. 1,4-alpha-D-Glucan:orthophosphate alpha-D-glucosyltransferase (EC 2.4.1.1), encoded by gvg:HMPREF0421_21227 or gvh:HMPREF9231_0120 or gvh:HMPREF9231_0306 or gvh:HMPREF9231_0024 or gvh:HMPREF9231_0237 or gvh:HMPREF9231_1311.
- beta-D-Glucose 1-phosphate <=> beta-D-Glucose 6-phosphate in the cytosol. beta-D-Glucose 1-phosphate 1,6-phosphomutase (EC 5.4.2.6), encoded by fbu:UJ101_01682 or gvh:HMPREF9231_0274 or aarg:Aargi30884_05980.

Genes: noa:BKM31_32915, now:GBF35_11770, gvg:HMPREF0421_21227, gvh:HMPREF9231_0120, gvh:HMPREF9231_0306, gvh:HMPREF9231_0024, gvh:HMPREF9231_0237, gvh:HMPREF9231_1311, gvh:HMPREF9231_1307, fbu:UJ101_01682, gvh:HMPREF9231_0274, aarg:Aargi30884_05980, bfr:BF1397, riv:Riv7116_2068, ane:AN27039_2097, tmt:Tmath_0805, gvh:HMPREF9231_0350, gvh:HMPREF9231_0082